A KEGG organism pathway
Organism: Klebsiella pneumoniae subsp. pneumoniae KPNIH10 (Prokaryotes > Bacteria > Enterobacteria > Klebsiella)
Derived from the reference map by orthology, which does not show that the pathway is active here.

Reaction sequence 1:
1) L-Glutamine => Carbamoyl phosphate. 2 ATP + L-Glutamine + HCO3- + H2O <=> 2 ADP + Orthophosphate + L-Glutamate + Carbamoyl phosphate (R00575, EC 6.3.5.5). Catalysed by carbamoyl-phosphate synthase large subunit: carB (KPNIH10_03825); carbamoyl-phosphate synthase small subunit: KPNIH10_03820.
2) Carbamoyl phosphate => N-Carbamoyl-L-aspartate. Carbamoyl phosphate + L-Aspartate <=> Orthophosphate + N-Carbamoyl-L-aspartate (R01397, EC 2.1.3.2). Catalysed by aspartate carbamoyltransferase catalytic subunit: KPNIH10_02580; aspartate carbamoyltransferase regulatory subunit: KPNIH10_02575.
3) N-Carbamoyl-L-aspartate <=> (S)-Dihydroorotate. (S)-Dihydroorotate + H2O <=> N-Carbamoyl-L-aspartate (R01993, EC 3.5.2.3). Catalysed by dihydroorotase: KPNIH10_02485, KPNIH10_09755.
4) (S)-Dihydroorotate <=> Orotate. (S)-Dihydroorotate + Quinone <=> Orotate + Hydroquinone (R01868, EC 1.3.5.2). Catalysed by dihydroorotate dehydrogenase: KPNIH10_09285.
5) Orotate + 5-Phospho-alpha-D-ribose 1-diphosphate <=> Orotidine 5'-phosphate. Orotidine 5'-phosphate + Diphosphate <=> Orotate + 5-Phospho-alpha-D-ribose 1-diphosphate (R01870, EC 2.4.2.10). Catalysed by orotate phosphoribosyltransferase: pyrE (KPNIH10_25600).
6) Orotidine 5'-phosphate => UMP. Orotidine 5'-phosphate <=> UMP + CO2 (R00965, EC 4.1.1.23). Catalysed by orotidine-5'-phosphate decarboxylase: KPNIH10_10815.

Reaction sequence 2:
1) UDP => dUDP. dUDP + Thioredoxin disulfide + H2O <=> Thioredoxin + UDP (R02018, EC 1.17.4.1). Catalysed by ribonucleoside-diphosphate reductase alpha chain: KPNIH10_18100, KPNIH10_20325; ribonucleoside-diphosphate reductase beta chain: KPNIH10_18105, KPNIH10_20330.
2) dUDP <=> dUTP. ATP + dUDP <=> ADP + dUTP (R02331, EC 2.7.4.6). Catalysed by nucleoside-diphosphate kinase: KPNIH10_19405.
3) dUTP => dUMP. dUTP + H2O <=> dUMP + Diphosphate (R02100, EC 3.6.1.23). Catalysed by dUTP diphosphatase: KPNIH10_25590.
4) dUMP => dTMP. dUMP + 5,10-Methylenetetrahydrofolate <=> Dihydrofolate + dTMP (R02101, EC 2.1.1.45). Catalysed by thymidylate synthase: KPNIH10_21420.
5) dTMP => dTDP. ATP + dTMP <=> ADP + dTDP (R02094, EC 2.7.4.9). Catalysed by dTMP kinase: KPNIH10_09865.
6) dTDP <=> dTTP. ATP + dTDP <=> ADP + dTTP (R02093, EC 2.7.4.6). Catalysed by nucleoside-diphosphate kinase: KPNIH10_19405.

Reaction sequence 3:
1) UMP <=> UDP. ATP + UMP <=> ADP + UDP (R00158, EC 2.7.4.22). Catalysed by uridylate kinase: KPNIH10_04570.
2) UDP <=> UTP. ATP + UDP <=> ADP + UTP (R00156, EC 2.7.4.6). Catalysed by nucleoside-diphosphate kinase: KPNIH10_19405.
3) UTP => CTP. ATP + UTP + Ammonia <=> ADP + Orthophosphate + CTP (R00571, EC 6.3.4.2). Catalysed by CTP synthase: pyrG (KPNIH10_20915). Alternatively: ATP + UTP + L-Glutamine + H2O <=> ADP + Orthophosphate + CTP + L-Glutamate (R00573, EC 6.3.4.2). Catalysed by CTP synthase: pyrG.
4) CTP <=> CDP. ATP + CDP <=> ADP + CTP (R00570, EC 2.7.4.6). Catalysed by nucleoside-diphosphate kinase: KPNIH10_19405.

Reaction sequence 4:
1) Uracil => (Z)-3-Ureidoacrylate peracid. Uracil + Reduced FMN + Oxygen <=> (Z)-3-Ureidoacrylate peracid + FMN (R09936, EC 1.14.99.46). Catalysed by pyrimidine oxygenase: KPNIH10_09580; flavin reductase: KPNIH10_09555.
2) (Z)-3-Ureidoacrylate peracid => (Z)-3-Peroxyaminoacrylate. (Z)-3-Ureidoacrylate peracid + H2O <=> (Z)-3-Peroxyaminoacrylate + Carbamate (R09947, EC 3.5.1.110). Catalysed by ureidoacrylate peracid hydrolase: KPNIH10_09575.
3) (Z)-3-Peroxyaminoacrylate <=> Aminoacrylate (R09982). Catalysed by aminoacrylate peracid reductase: KPNIH10_09570.
4) Aminoacrylate => 3-Oxopropanoate. Aminoacrylate + H2O <=> 3-Oxopropanoate + Ammonia (R09983, EC 3.5.1.-). Catalysed by aminoacrylate hydrolase: KPNIH10_09565.
5) 3-Oxopropanoate => 3-Hydroxypropanoate. 3-Hydroxypropanoate + NADP+ <=> 3-Oxopropanoate + NADPH + H+ (R09289, EC 1.1.1.-). Catalysed by 3-hydroxypropanoate dehydrogenase: KPNIH10_09560; 3-hydroxy acid dehydrogenase / malonic semialdehyde reductase: KPNIH10_12480.

Reaction sequence 5:
1) ADP => dADP. dADP + Thioredoxin disulfide + H2O <=> Thioredoxin + ADP (R02017, EC 1.17.4.1). Catalysed by ribonucleoside-diphosphate reductase alpha chain: KPNIH10_18100, KPNIH10_20325; ribonucleoside-diphosphate reductase beta chain: KPNIH10_18105, KPNIH10_20330.
2) dADP => dATP. ATP + dADP <=> ADP + dATP (R01137, EC 2.7.4.6). Catalysed by nucleoside-diphosphate kinase: KPNIH10_19405.
3) New starting compound: GDP => dGDP. dGDP + Thioredoxin disulfide + H2O <=> GDP + Thioredoxin (R02019, EC 1.17.4.1). Catalysed by ribonucleoside-diphosphate reductase alpha chain: KPNIH10_18100, KPNIH10_20325; ribonucleoside-diphosphate reductase beta chain: KPNIH10_18105, KPNIH10_20330.
4) dGDP => dGTP. ATP + dGDP <=> ADP + dGTP (R01857, EC 2.7.4.6). Catalysed by nucleoside-diphosphate kinase: KPNIH10_19405.
5) New starting compound: CDP => dCDP. dCDP + Thioredoxin disulfide + H2O <=> Thioredoxin + CDP (R02024, EC 1.17.4.1). Catalysed by ribonucleoside-diphosphate reductase alpha chain: KPNIH10_18100, KPNIH10_20325; ribonucleoside-diphosphate reductase beta chain: KPNIH10_18105, KPNIH10_20330.
6) dCDP <=> dCTP. ATP + dCDP <=> ADP + dCTP (R02326, EC 2.7.4.6). Catalysed by nucleoside-diphosphate kinase: KPNIH10_19405.
7) New starting compound: UDP => dUDP. Reaction R02018 (KPNIH10_18100, KPNIH10_20325, KPNIH10_18105, KPNIH10_20330), as in step 1 of reaction sequence 2.
8) dUDP <=> dUTP. Reaction R02331 (KPNIH10_19405), as in step 2 of reaction sequence 2.

Further reactions:
3-Ureidopropionate => beta-Alanine. 3-Ureidopropionate + H2O <=> beta-Alanine + CO2 + Ammonia (R00905, EC 3.5.1.6). Catalysed by beta-ureidopropionase / N-carbamoyl-L-amino-acid hydrolase: KPNIH10_09240.
(R)-3-Ureidoisobutyrate => (R)-3-Amino-2-methylpropanoate. (R)-3-Ureidoisobutyrate + H2O <=> (R)-3-Amino-2-methylpropanoate + CO2 + Ammonia (R04666, EC 3.5.1.6). Catalysed by beta-ureidopropionase / N-carbamoyl-L-amino-acid hydrolase: KPNIH10_09240.
Uracil => UMP. UMP + Diphosphate <=> Uracil + 5-Phospho-alpha-D-ribose 1-diphosphate (R00966, EC 2.4.2.9). Catalysed by uracil phosphoribosyltransferase: upp (KPNIH10_18995).
UMP => Uridine. UMP + H2O <=> Uridine + Orthophosphate (R00963, EC 3.1.3.5, 3.1.3.-). Catalysed by 5'-nucleotidase: KPNIH10_07660; 5'/3'-nucleotidase: surE (KPNIH10_20825); pyrimidine 5'-nucleotidase: KPNIH10_03485; 5'-nucleotidase / UDP-sugar diphosphatase: ushA (KPNIH10_06035).
Uridine => UMP. ATP + Uridine <=> ADP + UMP (R00964, EC 2.7.1.48). Catalysed by uridine kinase: KPNIH10_17480.
UMP => Uracil. UMP + H2O <=> Uracil + D-Ribose 5-phosphate (R12955, EC 3.2.2.10). Catalysed by pyrimidine/purine-5'-nucleotide nucleosidase: KPNIH10_20985.
Uridine => UMP. UTP + Uridine <=> UDP + UMP (R00967). Catalysed by uridine kinase: KPNIH10_17480.
Uridine => UMP. GTP + Uridine <=> GDP + UMP (R00968, EC 2.7.1.48). Catalysed by uridine kinase: KPNIH10_17480.
Uridine => UMP. ITP + Uridine <=> IDP + UMP (R00970). Catalysed by uridine kinase: KPNIH10_17480.
Uridine => Uracil. Uridine + H2O <=> Uracil + D-Ribose (R01080, EC 3.2.2.3, 3.2.2.8). Catalysed by pyrimidine-specific ribonucleoside hydrolase: rihA (KPNIH10_14250); non-specific riboncleoside hydrolase: KPNIH10_03735.
Uridine <=> Uracil. Uridine + Orthophosphate <=> Uracil + alpha-D-Ribose 1-phosphate (R01876, EC 2.4.2.2, 2.4.2.3). Catalysed by uridine phosphorylase: KPNIH10_00920; purine/pyrimidine-nucleoside phosphorylase: KPNIH10_05380.
Uridine => UMP. dGTP + Uridine <=> dGDP + UMP (R01880). Catalysed by uridine kinase: KPNIH10_17480.
Uridine => UMP. dTTP + Uridine <=> dTDP + UMP (R02097). Catalysed by uridine kinase: KPNIH10_17480.
Uridine => UMP. dCTP + Uridine <=> dCDP + UMP (R02327). Catalysed by uridine kinase: KPNIH10_17480.
Uridine => UMP. dUTP + Uridine <=> dUDP + UMP (R02332). Catalysed by uridine kinase: KPNIH10_17480.
dUMP => dUDP. ATP + dUMP <=> ADP + dUDP (R02098, EC 2.7.4.9). Catalysed by dTMP kinase: KPNIH10_09865.
dUMP => Deoxyuridine. dUMP + H2O <=> Deoxyuridine + Orthophosphate (R02102, EC 3.1.3.5, 3.1.3.89, 3.1.3.-). Catalysed by 5'-nucleotidase: KPNIH10_07660; 5'/3'-nucleotidase: surE; 5'-deoxynucleotidase: KPNIH10_18295; pyrimidine 5'-nucleotidase: KPNIH10_03485; 5'-nucleotidase / UDP-sugar diphosphatase: ushA.
Deoxyuridine => dUMP. ATP + Deoxyuridine <=> ADP + dUMP (R02099, EC 2.7.1.21). Catalysed by thymidine kinase: KPNIH10_15735.
Deoxyuridine <=> Uracil. Deoxyuridine + Orthophosphate <=> Uracil + 2-Deoxy-D-ribose 1-phosphate (R02484, EC 2.4.2.3, 2.4.2.4). Catalysed by uridine phosphorylase: KPNIH10_00920; thymidine phosphorylase: KPNIH10_03525.
dTMP => Thymidine. dTMP + H2O <=> Thymidine + Orthophosphate (R01569, EC 3.1.3.5, 3.1.3.89, 3.1.3.-). Catalysed by 5'-nucleotidase: KPNIH10_07660; 5'/3'-nucleotidase: surE; 5'-deoxynucleotidase: KPNIH10_18295; pyrimidine 5'-nucleotidase: KPNIH10_03485; 5'-nucleotidase / UDP-sugar diphosphatase: ushA.
Thymidine => dTMP. ATP + Thymidine <=> ADP + dTMP (R01567, EC 2.7.1.21). Catalysed by thymidine kinase: KPNIH10_15735.
dTMP => Thymine. dTMP + H2O <=> Thymine + 2-Deoxy-D-ribose 1-phosphate (R12956, EC 3.2.2.10). Catalysed by pyrimidine/purine-5'-nucleotide nucleosidase: KPNIH10_20985.
Thymidine <=> Thymine + 2-Deoxy-D-ribose 1-phosphate. Thymidine + Orthophosphate <=> Thymine + 2-Deoxy-D-ribose 1-phosphate (R01570, EC 2.4.2.2, 2.4.2.4). Catalysed by thymidine phosphorylase: KPNIH10_03525; purine/pyrimidine-nucleoside phosphorylase: KPNIH10_05380.
dTTP => dTMP. dTTP + H2O <=> dTMP + Diphosphate (R11323, EC 3.6.1.9, 3.6.1.-). Catalysed by nucleoside triphosphate diphosphatase: mazG (KPNIH10_20920); nucleoside triphosphate pyrophosphatase: KPNIH10_23820.
Ureidoacrylate => Aminoacrylate + Carbamate. Ureidoacrylate + H2O <=> Aminoacrylate + Carbamate (R09980, EC 3.5.1.110). Catalysed by ureidoacrylate peracid hydrolase: KPNIH10_09575.
UTP => UMP. UTP + H2O <=> UMP + Diphosphate (R00662, EC 3.6.1.9, 3.6.1.-). Catalysed by nucleoside triphosphate diphosphatase: mazG; nucleoside triphosphate pyrophosphatase: KPNIH10_23820; UTP pyrophosphatase: KPNIH10_23140.
UTP => dUTP. UTP + Formate <=> dUTP + CO2 + H2O (R11635, EC 1.1.98.6). Catalysed by ribonucleoside-triphosphate reductase (formate): KPNIH10_02525.
CTP => CMP. CTP + H2O <=> CMP + Diphosphate (R00515, EC 3.6.1.65, 3.6.1.9, 3.6.1.-). Catalysed by nucleoside triphosphate diphosphatase: mazG; nucleoside triphosphate pyrophosphatase: KPNIH10_23820; (d)CTP diphosphatase: KPNIH10_10455.
CMP => Cytosine. CMP + H2O <=> Cytosine + D-Ribose 5-phosphate (R00510, EC 3.2.2.10). Catalysed by pyrimidine/purine-5'-nucleotide nucleosidase: KPNIH10_20985.
Cytosine => Uracil. Cytosine + H2O <=> Uracil + Ammonia (R00974, EC 3.5.4.1). Catalysed by cytosine/creatinine deaminase: KPNIH10_07325, KPNIH10_14910, KPNIH10_24405.
Cytosine <=> Cytidine. Cytidine + Orthophosphate <=> Cytosine + alpha-D-Ribose 1-phosphate (R02296, EC 2.4.2.2). Catalysed by purine/pyrimidine-nucleoside phosphorylase: KPNIH10_05380.
Cytidine => CMP. ATP + Cytidine <=> ADP + CMP (R00513, EC 2.7.1.48). Catalysed by uridine kinase: KPNIH10_17480.
CMP => Cytidine. CMP + H2O <=> Cytidine + Orthophosphate (R00511, EC 3.1.3.5, 3.1.3.-). Catalysed by 5'-nucleotidase: KPNIH10_07660; 5'/3'-nucleotidase: surE; pyrimidine 5'-nucleotidase: KPNIH10_03485; 5'-nucleotidase / UDP-sugar diphosphatase: ushA.
Cytidine => CMP. UTP + Cytidine <=> UDP + CMP (R00516). Catalysed by uridine kinase: KPNIH10_17480.
CMP <=> CDP. ATP + CMP <=> ADP + CDP (R00512, EC 2.7.4.25). Catalysed by CMP/dCMP kinase: cmk (KPNIH10_09120).
dCTP => dCMP. dCTP + H2O <=> dCMP + Diphosphate (R01668, EC 3.6.1.65). Catalysed by (d)CTP diphosphatase: KPNIH10_10455.
dCMP => Deoxycytidine. dCMP + H2O <=> Deoxycytidine + Orthophosphate (R01664, EC 3.1.3.5, 3.1.3.89, 3.1.3.-). Catalysed by 5'-nucleotidase: KPNIH10_07660; 5'/3'-nucleotidase: surE; 5'-deoxynucleotidase: KPNIH10_18295; pyrimidine 5'-nucleotidase: KPNIH10_03485; 5'-nucleotidase / UDP-sugar diphosphatase: ushA.
dCMP <=> dCDP. ATP + dCMP <=> ADP + dCDP (R01665, EC 2.7.4.25). Catalysed by CMP/dCMP kinase: cmk.
2'-Deoxy-5-hydroxymethylcytidine-5'-diphosphate => 2'-Deoxy-5-hydroxymethylcytidine-5'-triphosphate. 2'-Deoxy-5-hydroxymethylcytidine-5'-diphosphate + ATP <=> 2'-Deoxy-5-hydroxymethylcytidine-5'-triphosphate + ADP (R00139, EC 2.7.4.6). Catalysed by nucleoside-diphosphate kinase: KPNIH10_19405.
Deoxycytidine => Deoxyuridine. Deoxycytidine + H2O <=> Deoxyuridine + Ammonia (R02485, EC 3.5.4.5). Catalysed by cytidine deaminase: KPNIH10_17800.
dCTP => dUTP. dCTP + H2O <=> dUTP + Ammonia (R02325, EC 3.5.4.13). Catalysed by dCTP deaminase: KPNIH10_17475.
Cytidine => CMP. GTP + Cytidine <=> GDP + CMP (R00517, EC 2.7.1.48). Catalysed by uridine kinase: KPNIH10_17480.
Cytidine => CMP. dATP + Cytidine <=> dADP + CMP (R01548). Catalysed by uridine kinase: KPNIH10_17480.
Cytidine => Uridine. Cytidine + H2O <=> Uridine + Ammonia (R01878, EC 3.5.4.5). Catalysed by cytidine deaminase: KPNIH10_17800.
Cytidine => CMP. dGTP + Cytidine <=> dGDP + CMP (R02091). Catalysed by uridine kinase: KPNIH10_17480.
Cytidine => Cytosine. Cytidine + H2O <=> Cytosine + D-Ribose (R02137, EC 3.2.2.8). Catalysed by pyrimidine-specific ribonucleoside hydrolase: rihA; non-specific riboncleoside hydrolase: KPNIH10_03735.
Cytidine => CMP. dCTP + Cytidine <=> dCDP + CMP (R02371). Catalysed by uridine kinase: KPNIH10_17480.
Cytidine => CMP. dUTP + Cytidine <=> dUDP + CMP (R02372). Catalysed by uridine kinase: KPNIH10_17480.
CTP => dCTP. CTP + Formate <=> dCTP + CO2 + H2O (R11636, EC 1.1.98.6). Catalysed by ribonucleoside-triphosphate reductase (formate): KPNIH10_02525.
5-Methylcytosine => Thymine. 5-Methylcytosine + H2O <=> Thymine + Ammonia (R01411, EC 3.5.4.1). Catalysed by cytosine/creatinine deaminase: KPNIH10_07325, KPNIH10_14910, KPNIH10_24405.
2',3'-Cyclic UMP => 3'-UMP. 2',3'-Cyclic UMP + H2O <=> 3'-UMP (R03538, EC 3.1.4.16). Catalysed by 2',3'-cyclic-nucleotide 2'-phosphodiesterase / 3'-nucleotidase: cpdB (KPNIH10_02340).
3'-UMP => Uridine. 3'-UMP + H2O <=> Uridine + Orthophosphate (R01877, EC 3.1.3.6). Catalysed by 2',3'-cyclic-nucleotide 2'-phosphodiesterase / 3'-nucleotidase: cpdB; 5'/3'-nucleotidase: surE.
2',3'-Cyclic CMP => 3'-CMP. 2',3'-Cyclic CMP + H2O <=> 3'-CMP (R03929, EC 3.1.4.16). Catalysed by 2',3'-cyclic-nucleotide 2'-phosphodiesterase / 3'-nucleotidase: cpdB.
3'-CMP => Cytidine. 3'-CMP + H2O <=> Cytidine + Orthophosphate (R02370, EC 3.1.3.6). Catalysed by 2',3'-cyclic-nucleotide 2'-phosphodiesterase / 3'-nucleotidase: cpdB; 5'/3'-nucleotidase: surE.

The pathway described above: Pyrimidine metabolism - Klebsiella pneumoniae subsp. pneumoniae KPNIH10
KEGG pathway kpc00240
Class: Metabolism > Nucleotide metabolism

Modules complete in this genome:
De novo pyrimidine biosynthesis, glutamine (+ PRPP) => UMP (M00051)
Pyrimidine ribonucleotide biosynthesis, UMP => UDP/UTP,CDP/CTP (M00052)
Deoxyribonucleotide biosynthesis, ADP/GDP/CDP/UDP => dATP/dGTP/dCTP/dUTP (M00053)
Pyrimidine deoxyribonucleotide biosynthesis, UDP => dTTP (M00938)
Pyrimidine degradation, uracil => 3-hydroxypropanoate (M00939)
